One subsystem of L_paracasei (behzadk/ParaGEM), a genome-scale metabolic model of an organism or community that the file does not name: 3 reactions and 9 genes.
The model file names no subsystems; reactions are grouped by the subsystem or pathway that their identifiers have in BiGG, VMH, KEGG or MetaCyc, so a group may be only a fragment of its pathway.

- ATP [cytosol] + H2O [cytosol] + L-Arginine [extracellular space] → ADP [cytosol] + L-Arginine [cytosol] + H+ [cytosol] + Phosphate [cytosol]. L-arginine transport via ABC system (EC 3.6.3.21), encoded by ATCCSD5275_02270 and ATCCSD5275_02272 and ATCCSD5275_02703.
- ATP [cytosol] + H2O [cytosol] + L-Lysine [extracellular space] → ADP [cytosol] + H+ [cytosol] + L-Lysine [cytosol] + Phosphate [cytosol]. L-lysine transport via ABC system (EC 3.6.3.21), encoded by ATCCSD5275_00771.
- ATP [cytosol] + H2O [cytosol] + L-Threonine [extracellular space] → ADP [cytosol] + H+ [cytosol] + Phosphate [cytosol] + L-Threonine [cytosol]. L-threonine transport via ABC system, encoded by ATCCSD5275_00571 and ATCCSD5275_00572 and ATCCSD5275_00573 and ATCCSD5275_00574 and ATCCSD5275_00575.

Subsystem: ATP-driven transport